allOutput (diCenzo-GC/S_meliloti_pSymA_swapping): Methane metabolism
Organism: an organism or community that the file does not name
7 reactions and 11 genes.
The model file names no subsystems; reactions are grouped by the subsystem or pathway that their identifiers have in BiGG, VMH, KEGG or MetaCyc, so a group may be only a fragment of its pathway.

reaction | equation | compartment | EC | gene rule | PMID
D-Fructose-1,6-bisphosphate 1-phosphohydrolase | H2O + D-fructose-1,6-bisphosphate => H+ + Phosphate + D-fructose-6-phosphate | cytosol | 3.1.3.11 | (Annotation_Ak83.CDS.9451 or unknown gene) or ((unknown gene)) | -
D-Fructose-1,6-bisphosphate D-glyceraldehyde-3-phosphate-lyase | D-fructose-1,6-bisphosphate <=> Glycerone-phosphate + Glyceraldehyde3-phosphate | cytosol | 4.1.2.13 | ((Annotation_Ak83.CDS.10325 or Annotation_Ak83.CDS.9454) or smc03983) or ((smc03983)) | -
Trimethylamine-N-oxide formaldehyde-lyase | H+ + (CH3)3NO <=> Formaldehyde + (CH3)2NH | cytosol | 4.1.2.32 | smc04148 or smc04148 | -
S-(hydroxymethyl)glutathione synthase | GSH + Formaldehyde <=> S-(Hydroxymethyl)glutathione | cytosol | 4.4.1.22 | Annotation_Ak83.CDS.9460 | -
S-(hydroxymethyl)glutathione dehydrogenase | NAD + S-(Hydroxymethyl)glutathione <=> NADH + H+ + S-Formylglutathione | cytosol | 1.-.-.-, 1.1.1.284 | (Annotation_Ak83.CDS.9477 or smc01270) or (smc01270) | -
S-Formylglutathione hydrolase | H2O + S-Formylglutathione <=> GSH + H+ + Formate | cytosol | 3.1.2.12 | (Annotation_Ak83.CDS.9476 or smc01273) or (smc01273) | -
Trimethylamine dehydrogenase | H2O + (CH3)3N + Electron-transferring flavoprotein <=> Formaldehyde + (CH3)2NH + Reduced electron-transferring flavoprotein | cytosol | 1.5.8.2 | Annotation_Ak83.CDS.7930 | -